One subsystem of Aliivibrio_sp_A37_bc81_testmultiplegenomes (TheMEMOLab/SalmonMicrobialGenomeAtlas_SMGA), a genome-scale metabolic model of an organism or community that the file does not name: 9 reactions and 7 genes.
The model file names no subsystems; reactions are grouped by the subsystem or pathway that their identifiers have in BiGG, VMH, KEGG or MetaCyc, so a group may be only a fragment of its pathway.

1. 5 6 7 8 tetrahydrofolate NADP plus oxidoreductase, EC 1.5.1.3
   Nicotinamide adenine dinucleotide phosphate + 5,6,7,8-Tetrahydrofolate ⇌ H+ + Nicotinamide adenine dinucleotide phosphate - reduced + 7,8-Dihydrofolate  (cytosol)
   Genes: Aliivibrio_sp._A37_bc81__testmultiplegenomes.RAST.CDS.2332

2. dihydrofolate NADP plus oxidoreductase, EC 1.5.1.3
   Nicotinamide adenine dinucleotide phosphate + 7,8-Dihydrofolate ⇌ H+ + Nicotinamide adenine dinucleotide phosphate - reduced + Folate  (cytosol)
   Genes: Aliivibrio_sp._A37_bc81__testmultiplegenomes.RAST.CDS.2332

3. Formate tetrahydrofolate ligase ADP forming, EC 6.3.4.3
   ATP + Formate + 5,6,7,8-Tetrahydrofolate → ADP + Phosphate + 10-Formyltetrahydrofolate  (cytosol)
   Genes: Aliivibrio_sp._A37_bc81__testmultiplegenomes.RAST.CDS.1297

4. 5 10 Methenyltetrahydrofolate 5 hydrolase decyclizing, EC 3.5.4.9
   H2O + 5,10-Methenyltetrahydrofolate ⇌ H+ + 10-Formyltetrahydrofolate  (cytosol)
   Genes: Aliivibrio_sp._A37_bc81__testmultiplegenomes.RAST.CDS.1268

5. 5 methyltetrahydrofolate NADP plus oxidoreductase, EC 1.5.1.20
   Nicotinamide adenine dinucleotide phosphate + 5-Methyltetrahydrofolate ⇌ H+ + Nicotinamide adenine dinucleotide phosphate - reduced + 5,10-Methylenetetrahydrofolate  (cytosol)
   Genes: Aliivibrio_sp._A37_bc81__testmultiplegenomes.RAST.CDS.1791

6. 5 10 methylenetetrahydrofolate NADP plus oxidoreductase, EC 1.5.1.5
   Nicotinamide adenine dinucleotide phosphate + 5,10-Methylenetetrahydrofolate ⇌ Nicotinamide adenine dinucleotide phosphate - reduced + 5,10-Methenyltetrahydrofolate  (cytosol)
   Genes: Aliivibrio_sp._A37_bc81__testmultiplegenomes.RAST.CDS.1268

7. S Aminomethyldihydrolipoylprotein 6S tetrahydrofolate aminomethyltransferase ammonia forming, EC 2.1.2.10
   H2O + 5,10-Methenyltetrahydrofolate ⇌ H+ + 5-Formyltetrahydrofolate  (cytosol)
   Genes: Aliivibrio_sp._A37_bc81__testmultiplegenomes.RAST.CDS.73

8. 5 Formyltetrahydrofolate cyclo ligase ADP forming, EC 6.3.3.2
   ATP + 5-Formyltetrahydrofolate → ADP + Phosphate + 5,10-Methenyltetrahydrofolate  (cytosol)
   Genes: Aliivibrio_sp._A37_bc81__testmultiplegenomes.RAST.CDS.1587

9. R04326, EC 2.1.2.2
   2 H+ + 5,6,7,8-Tetrahydrofolate + N2-Formyl-N1-(5-phospho-D-ribosyl)glycinamide ⇌ H2O + 5,10-Methenyltetrahydrofolate + N1-(5-Phospho-D-ribosyl)glycinamide  (cytosol)
   Genes: Aliivibrio_sp._A37_bc81__testmultiplegenomes.RAST.CDS.1439

Genes: Aliivibrio_sp._A37_bc81__testmultiplegenomes.RAST.CDS.2332, Aliivibrio_sp._A37_bc81__testmultiplegenomes.RAST.CDS.1297, Aliivibrio_sp._A37_bc81__testmultiplegenomes.RAST.CDS.1268, Aliivibrio_sp._A37_bc81__testmultiplegenomes.RAST.CDS.1791, Aliivibrio_sp._A37_bc81__testmultiplegenomes.RAST.CDS.73, Aliivibrio_sp._A37_bc81__testmultiplegenomes.RAST.CDS.1587, Aliivibrio_sp._A37_bc81__testmultiplegenomes.RAST.CDS.1439

Subsystem: One carbon pool by folate